Carbohydrate Metabolism in an organism or community that the file does not name
Subsystem of GCF_042847175.1 (pascalaldo/bigg_models_data), a genome-scale metabolic model of an organism or community that the file does not name. It holds 8 reactions and 9 genes.
The model file names no subsystems; reactions are grouped by the subsystem or pathway that their identifiers have in BiGG, VMH, KEGG or MetaCyc, so a group may be only a fragment of its pathway.

1. 6-phospho-beta-galactosidase
   H2O + Lactose-6-phosphate <-> D-Galactose 6-phosphate + Beta-D-Glucose  (cytosol)
   Genes: CLOINNGCF_042847175_21165

2. Arbutin 6-phosphate glucohydrolase
   Arbutin 6-phosphate + H2O -> Beta D glucose 6 phosphate + Hydroquinone  (cytosol)
   Genes: CLOINNGCF_042847175_03315

3. Arabino-3-hexulose-6-P Isomerase
   D-Fructose 6-phosphate -> Arabino-3-hexulose-6-P  (cytosol)
   Genes: CLOINNGCF_042847175_15000
   MetaNetX MNXR95621

4. Ribulose-5-P Synthetase
   Arabino-3-hexulose-6-P -> Formaldehyde + D-Ribulose 5-phosphate  (cytosol)
   Genes: CLOINNGCF_042847175_05880
   MetaNetX MNXR104115

5. N-acetyl-D-mannosamine kinase
   N-Acetyl-D-mannosamine + ATP -> N-Acetyl-D-mannosamine 6-phosphate + ADP + H+  (cytosol)
   Genes: CLOINNGCF_042847175_01170

6. Aldose 1-epimerase, EC 5.1.3.3
   Alpha D-glucose <-> D-Glucose  (cytosol)
   Genes: CLOINNGCF_042847175_14685
   MetaNetX MNXR137960

7. Phosphoglycolate phosphatase
   2-Phosphoglycolate + H2O -> Glycolate + Phosphate  (cytosol)
   Genes: CLOINNGCF_042847175_00950 or CLOINNGCF_042847175_05125

8. Ribokinase reversible
   ATP + D-Ribose -> ADP + Alpha-D-Ribose 5-phosphate + H+  (cytosol)
   Genes: CLOINNGCF_042847175_09855